Lactobacillus plantarum strain 299v (Tjmoutinho/Lactobacillus): Lysine biosynthesis
Organism: Lactiplantibacillus plantarum
7 reactions and 4 genes.
The model file names no subsystems; reactions are grouped by the subsystem or pathway that their identifiers have in BiGG, VMH, KEGG or MetaCyc, so a group may be only a fragment of its pathway.

1. N6-Acetyl-LL-2,6-diaminoheptanedioate amidohydrolase, EC 3.5.1.47
   H2O + N-acetyl-LL-2,6-diaminopimelate <=> Acetate + LL-2,6-Diaminopimelate  (cytosol)
   Genes: 1590_._349_._peg_._2680

2. LL-2,6-Diaminoheptanedioate 2-epimerase, EC 5.1.1.7
   LL-2,6-Diaminopimelate <=> meso-2,6-Diaminopimelate  (cytosol)
   Genes: 1590_._349_._peg_._331

3. meso-2,6-diaminoheptanedioate carboxy-lyase (L-lysine-forming), EC 4.1.1.20
   H+ + meso-2,6-Diaminopimelate <=> CO2 + L-Lysine  (cytosol)
   Genes: 1590_._349_._peg_._85

4. UDP-N-acetylmuramoyl-L-alanyl-D-glutamate:(L)-meso-2,6-diaminoheptanedioate gamma-ligase (ADP-forming), EC 6.3.2.13
   ATP + meso-2,6-Diaminopimelate + UDP-N-acetylmuramoyl-L-alanyl-D-glutamate => ADP + Phosphate + H+ + UDP-N-acetylmuramoyl-L-alanyl-D-gamma-glutamyl-meso-2-6-diaminopimelate  (cytosol)

5. UDP-N-acetylmuramoyl-L-alanyl-D-glutamyl-meso-2,6-diaminoheptanedioate:D-alanyl-D-alanine ligase(ADP-forming), EC 6.3.2.10, 6.3.2.15
   ATP + Ala-Ala + UDP-N-acetylmuramoyl-L-alanyl-D-gamma-glutamyl-meso-2-6-diaminopimelate => ADP + Phosphate + H+ + UDP-N-acetylmuramoyl-L-alanyl-D-glutamyl-6-carboxy-L-lysyl-D-alanyl- D-alanine  (cytosol)

6. rxn03012, EC 3.5.99.-
   L-2-Amino-6-oxopimelate => H2O + H+ + tetrahydrodipicolinate  (cytosol)

7. Acetyl-CoA:L-2,3,4,5-tetrahydrodipicolinate N2-acetyltransferase, EC 2.3.1.89
   H2O + Acetyl-CoA + tetrahydrodipicolinate <=> CoA + L-2-Acetamido-6-oxopimelate  (cytosol)
   Genes: 1590_._349_._peg_._2679

Genes: 1590_._349_._peg_._2679, 1590_._349_._peg_._331, 1590_._349_._peg_._2680, 1590_._349_._peg_._85